One subsystem of B_wexlerae (DriesClose/Validation-PaRMMoSaHN), a genome-scale metabolic model of an organism or community that the file does not name: 4 reactions and 3 genes.

- 2-Oxoglutarate + L-Tryptophan <=> L-Glutamate + Indolepyruvate in the cytosol. L-Tryptophan:2-oxoglutarate aminotransferase (EC 2.6.1.1, 2.6.1.57, 2.6.1.27), encoded by KMAKEL_08250.
- 2-Oxoglutarate + 5-Hydroxy-L-tryptophan <=> L-Glutamate + 5-Hydroxyindolepyruvate in the cytosol. 5-Hydroxy-L-tryptophan:2-oxoglutarate aminotransferase (EC 2.6.1.1, 2.6.1.57, 2.6.1.27), encoded by KMAKEL_08250.
- Chorismate => Prephenate in the cytosol. Chorismate pyruvatemutase (EC 5.4.99.5), encoded by KMAKEL_01620.
- NAD + Prephenate => CO2 + NADH + p-hydroxyphenylpyruvate in the cytosol. Prephenate:NAD+ oxidoreductase(decarboxylating) (EC 1.3.1.12), encoded by KMAKEL_00285.

Subsystem: L-tyrosine biosynthesis I